KT2440-Final (SBRG/Pseudomonas_putida_GEMs): Aromatic Compound degradation
Organism: Pseudomonas putida KT2440
3 reactions and 3 genes.
The model file names no subsystems; reactions are grouped by the subsystem or pathway that their identifiers have in BiGG, VMH, KEGG or MetaCyc, so a group may be only a fragment of its pathway.

reaction | equation | compartment | EC | gene rule | PMID
BZALDH: Benzyl alcohol dehydrogenase | Benzyl alcohol + NAD+ -> Benzaldehyde + H+ + NADH | cytosol | 1.1.1.90 | pWW0_128 | -
BZDH: Benzaldehyde dehydrogenase | Benzaldehyde + H2O + NAD+ -> Benzoate + 2 H+ + NADH | cytosol | 1.2.1.28, 1.2.1.29 | pWW0_131 | -
VNDH_2: vanillinNAD oxidoreductase 4hbald | 4-Hydroxybenzaldehyde + H2O + NAD+ -> 4-Hydroxybenzoate + 2 H+ + NADH | cytosol | 1.2.1.67 | vdh [PP_3357] | -